Pathway: 2-Oxocarboxylic acid metabolism - Burkholderia sp. JP2-270
KEGG pathway burk01210
Organism: Burkholderia sp. JP2-270 (Prokaryotes > Bacteria > Betaproteobacteria > Burkholderia)
Genes are placed on KEGG's reference pathway by orthology. The organism may not use every step.
Class: Pathway map

2-Oxocarboxylic acids, also called 2-oxo acids and alpha-keto acids, are the most elementary set of metabolites that includes pyruvate (2-oxopropanoate), 2-oxobutanoate, oxaloacetate (2-oxosuccinate) and 2-oxoglutarate. This diagram illustrates the architecture of chain extension and modification reaction modules for 2-oxocarboxylic acids. The chain extension module RM001 is a tricarboxylic pathway where acetyl-CoA derived carbon is used to extend the chain length by one. The chain modification modules RM002 (including RM032) and RM033, together with a reductive amination step (RC00006 or RC00036), generate basic and branched-chain amino acids, respectively. The modification module RM030 is used in the biosynthesis of glucosinolates, a class of plant secondary metabolites, for conversion to oxime followed by addition of thio-glucose moiety. Furthermore, the chain extension from 2-oxoadipate to 2-oxosuberate is followed by coenzyme B biosynthesis in methonogenic archaea.

## Valine/isoleucine biosynthesis, pyruvate => valine / 2-oxobutanoate => isoleucine (module M00019, complete in this genome)
1. Pyruvate => (S)-2-Acetolactate. (S)-2-Acetolactate + CO2 <=> 2 Pyruvate (R00226, EC 2.2.1.6). Catalysed by acetolactate synthase I/II/III large subunit: DM992_03210, DM992_08725, DM992_29710, DM992_31205, DM992_34350; acetolactate synthase I/III small subunit: DM992_08730.
2. (S)-2-Acetolactate <=> 3-Hydroxy-3-methyl-2-oxobutanoic acid (R05071, EC 1.1.1.86). Catalysed by ketol-acid reductoisomerase: DM992_08735.
3. 3-Hydroxy-3-methyl-2-oxobutanoic acid => (R)-2,3-Dihydroxy-3-methylbutanoate. (R)-2,3-Dihydroxy-3-methylbutanoate + NADP+ <=> 3-Hydroxy-3-methyl-2-oxobutanoic acid + NADPH + H+ (R04440, EC 1.1.1.86). Catalysed by ketol-acid reductoisomerase: DM992_08735.
* Alternative to steps 2-3: (S)-2-Acetolactate => (R)-2,3-Dihydroxy-3-methylbutanoate. (R)-2,3-Dihydroxy-3-methylbutanoate + NADP+ <=> (S)-2-Acetolactate + NADPH + H+ (R04439, EC 1.1.1.86). Catalysed by ketol-acid reductoisomerase: DM992_08735.
4. (R)-2,3-Dihydroxy-3-methylbutanoate => 3-Methyl-2-oxobutanoic acid. (R)-2,3-Dihydroxy-3-methylbutanoate <=> 3-Methyl-2-oxobutanoic acid + H2O (R04441, EC 4.2.1.9). Catalysed by dihydroxy-acid dehydratase: ilvD (DM992_07795), DM992_19555.
5. 3-Methyl-2-oxobutanoic acid <=> L-Valine. L-Valine + 2-Oxoglutarate <=> 3-Methyl-2-oxobutanoic acid + L-Glutamate (R01214, EC 2.6.1.42). Catalysed by branched-chain amino acid aminotransferase: DM992_06815.
6. New starting compound: 2-Oxobutanoate => (S)-2-Aceto-2-hydroxybutanoate. Pyruvate + 2-Oxobutanoate <=> (S)-2-Aceto-2-hydroxybutanoate + CO2 (R08648, EC 2.2.1.6). Catalysed by acetolactate synthase I/II/III large subunit: DM992_03210, DM992_08725, DM992_29710, DM992_31205, DM992_34350; acetolactate synthase I/III small subunit: DM992_08730.
7. (S)-2-Aceto-2-hydroxybutanoate <=> (R)-3-Hydroxy-3-methyl-2-oxopentanoate (R05069, EC 1.1.1.86). Catalysed by ketol-acid reductoisomerase: DM992_08735.
8. (R)-3-Hydroxy-3-methyl-2-oxopentanoate => (R)-2,3-Dihydroxy-3-methylpentanoate. (R)-2,3-Dihydroxy-3-methylpentanoate + NADP+ <=> (R)-3-Hydroxy-3-methyl-2-oxopentanoate + NADPH + H+ (R05068, EC 1.1.1.86). Catalysed by ketol-acid reductoisomerase: DM992_08735.
9. (R)-2,3-Dihydroxy-3-methylpentanoate => (S)-3-Methyl-2-oxopentanoic acid. (R)-2,3-Dihydroxy-3-methylpentanoate <=> (S)-3-Methyl-2-oxopentanoic acid + H2O (R05070, EC 4.2.1.9). Catalysed by dihydroxy-acid dehydratase: ilvD, DM992_19555.
10. (S)-3-Methyl-2-oxopentanoic acid <=> L-Isoleucine. L-Isoleucine + 2-Oxoglutarate <=> (S)-3-Methyl-2-oxopentanoic acid + L-Glutamate (R02199, EC 2.6.1.42). Catalysed by branched-chain amino acid aminotransferase: DM992_06815.

## Citrate cycle, first carbon oxidation, oxaloacetate => 2-oxoglutarate (module M00010, complete in this genome)
1. Oxaloacetate + Acetyl-CoA => Citrate. Citrate + CoA <=> Acetyl-CoA + H2O + Oxaloacetate (R00351, EC 2.3.3.1, 2.3.3.5). Catalysed by citrate synthase: DM992_07420, gltA (DM992_30545); 2-methylcitrate synthase: DM992_25135.
2. Citrate => Isocitrate. Citrate <=> cis-Aconitate + H2O (R01325, EC 4.2.1.3). Catalysed by aconitate hydratase: acnA (DM992_30490); aconitate hydratase 2 / 2-methylisocitrate dehydratase: acnB (DM992_31265). Then: Isocitrate <=> cis-Aconitate + H2O (R01900, EC 4.2.1.3). Catalysed by aconitate hydratase: acnA; aconitate hydratase 2 / 2-methylisocitrate dehydratase: acnB. Alternatively: Citrate <=> Isocitrate (R01324, EC 4.2.1.3). Catalysed by aconitate hydratase: acnA; aconitate hydratase 2 / 2-methylisocitrate dehydratase: acnB.
3. Isocitrate => 2-Oxoglutarate. Isocitrate + NADP+ <=> Oxalosuccinate + NADPH + H+ (R01899, EC 1.1.1.42). Catalysed by isocitrate dehydrogenase: DM992_07470, DM992_07475. Then: Oxalosuccinate <=> 2-Oxoglutarate + CO2 (R00268, EC 1.1.1.42). Catalysed by isocitrate dehydrogenase: DM992_07470, DM992_07475. Alternatively: Isocitrate + NADP+ <=> 2-Oxoglutarate + CO2 + NADPH + H+ (R00267, EC 1.1.1.42). Catalysed by isocitrate dehydrogenase: DM992_07470, DM992_07475.

## Ornithine biosynthesis, glutamate => ornithine (module M00028, complete in this genome)
1. L-Glutamate => N-Acetyl-L-glutamate. Acetyl-CoA + L-Glutamate <=> CoA + N-Acetyl-L-glutamate (R00259, EC 2.3.1.1). Catalysed by amino-acid N-acetyltransferase: DM992_11055, DM992_14000, DM992_27235; glutamate N-acetyltransferase / amino-acid N-acetyltransferase: argJ (DM992_01175); amino-acid N-acetyltransferase: DM992_09450.
2. N-Acetyl-L-glutamate => N-Acetyl-L-glutamate 5-phosphate. ATP + N-Acetyl-L-glutamate <=> ADP + N-Acetyl-L-glutamate 5-phosphate (R02649, EC 2.7.2.8). Catalysed by acetylglutamate kinase: argB (DM992_04325), DM992_28295.
3. N-Acetyl-L-glutamate 5-phosphate => N-Acetyl-L-glutamate 5-semialdehyde. N-Acetyl-L-glutamate 5-semialdehyde + Orthophosphate + NADP+ <=> N-Acetyl-L-glutamate 5-phosphate + NADPH + H+ (R03443, EC 1.2.1.38). Catalysed by N-acetyl-gamma-glutamyl-phosphate reductase: argC (DM992_02605), argC (DM992_26080).
4. N-Acetyl-L-glutamate 5-semialdehyde => N-Acetylornithine. N-Acetylornithine + 2-Oxoglutarate <=> N-Acetyl-L-glutamate 5-semialdehyde + L-Glutamate (R02283, EC 2.6.1.11). Catalysed by acetylornithine/N-succinyldiaminopimelate aminotransferase: DM992_07645.
5. N-Acetylornithine => L-Ornithine. N-Acetylornithine + H2O <=> Acetate + L-Ornithine (R00669, EC 3.5.1.16). Catalysed by acetylornithine deacetylase: argE (DM992_10780), argE (DM992_37620). Alternatively: N-Acetylornithine + L-Glutamate <=> L-Ornithine + N-Acetyl-L-glutamate (R02282, EC 2.3.1.35). Catalysed by glutamate N-acetyltransferase / amino-acid N-acetyltransferase: argJ.

## Leucine biosynthesis, 2-oxoisovalerate => 2-oxoisocaproate (module M00432, complete in this genome)
1. 3-Methyl-2-oxobutanoic acid + Acetyl-CoA => alpha-Isopropylmalate. alpha-Isopropylmalate + CoA <=> Acetyl-CoA + 3-Methyl-2-oxobutanoic acid + H2O (R01213, EC 2.3.3.13). Catalysed by 2-isopropylmalate synthase: leuA (DM992_05820), DM992_08755, leuA (DM992_27175).
2. alpha-Isopropylmalate => (2R,3S)-3-Isopropylmalate. alpha-Isopropylmalate <=> 2-Isopropylmaleate + H2O (R03968, EC 4.2.1.33). Catalysed by 3-isopropylmalate/(R)-2-methylmalate dehydratase large subunit: leuC (DM992_30625); 3-isopropylmalate/(R)-2-methylmalate dehydratase small subunit: leuD (DM992_30635). Then: (2R,3S)-3-Isopropylmalate <=> 2-Isopropylmaleate + H2O (R04001, EC 4.2.1.33). Catalysed by 3-isopropylmalate/(R)-2-methylmalate dehydratase large subunit: leuC; 3-isopropylmalate/(R)-2-methylmalate dehydratase small subunit: leuD.
3. (2R,3S)-3-Isopropylmalate => 4-Methyl-2-oxopentanoate. (2R,3S)-3-Isopropylmalate + NAD+ <=> (2S)-2-Isopropyl-3-oxosuccinate + NADH + H+ (R04426, EC 1.1.1.85). Catalysed by 3-isopropylmalate dehydrogenase: leuB (DM992_30640). Then: 4-Methyl-2-oxopentanoate + CO2 <=> (2S)-2-Isopropyl-3-oxosuccinate (R01652). Non-enzymatic.

## Ectoine biosynthesis, aspartate => ectoine (module M00033, partly present)
1. L-Aspartate => 4-Phospho-L-aspartate. ATP + L-Aspartate <=> ADP + 4-Phospho-L-aspartate (R00480, EC 2.7.2.4). Catalysed by aspartate kinase: DM992_09885.
2. 4-Phospho-L-aspartate => L-Aspartate 4-semialdehyde. L-Aspartate 4-semialdehyde + Orthophosphate + NADP+ <=> 4-Phospho-L-aspartate + NADPH + H+ (R02291, EC 1.2.1.11). Catalysed by aspartate-semialdehyde dehydrogenase: asd (DM992_30650).
3. L-Aspartate 4-semialdehyde => L-2,4-Diaminobutanoate. L-Glutamate + L-Aspartate 4-semialdehyde <=> 2-Oxoglutarate + L-2,4-Diaminobutanoate (R06977, EC 2.6.1.76). Catalysed by diaminobutyrate-2-oxoglutarate transaminase: DM992_33335.
4. L-2,4-Diaminobutanoate => N(gamma)-Acetyldiaminobutyrate. Reaction R06978. No gene is listed for this step.
5. N(gamma)-Acetyldiaminobutyrate => Ectoine. N(gamma)-Acetyldiaminobutyrate <=> H2O + Ectoine (R06979, EC 4.2.1.108). Catalysed by L-ectoine synthase: ectC (DM992_31890).

## Isoleucine biosynthesis, pyruvate => 2-oxobutanoate (module M00535, partly present)
1. Pyruvate => (R)-2-Methylmalate. Reaction R07399. No gene is listed for this step.
2. (R)-2-Methylmalate => 2-Methylmaleate. (R)-2-Methylmalate <=> 2-Methylmaleate + H2O (R03896, EC 4.2.1.35). Catalysed by 3-isopropylmalate/(R)-2-methylmalate dehydratase large subunit: leuC; 3-isopropylmalate/(R)-2-methylmalate dehydratase small subunit: leuD.
3. 2-Methylmaleate => D-erythro-3-Methylmalate. 2-Methylmaleate + H2O <=> D-erythro-3-Methylmalate (R03898, EC 4.2.1.35). Catalysed by 3-isopropylmalate/(R)-2-methylmalate dehydratase large subunit: leuC; 3-isopropylmalate/(R)-2-methylmalate dehydratase small subunit: leuD.
4. D-erythro-3-Methylmalate => 2-Oxobutanoate. 2-Oxobutanoate + CO2 + NADH + H+ <=> D-erythro-3-Methylmalate + NAD+ (R00994, EC 1.1.1.85). Catalysed by 3-isopropylmalate dehydrogenase: leuB.

## Further reactions
* 2-Oxoglutarate <=> L-Glutamate. L-Alanine + 2-Oxoglutarate <=> Pyruvate + L-Glutamate (R00258, EC 2.6.1.2). Catalysed by alanine-synthesizing transaminase: DM992_11350.
* 2-Oxoglutarate => Succinyl-CoA. 2-Oxoglutarate + CoA + NAD+ <=> Succinyl-CoA + CO2 + NADH + H+ (R08549, EC 1.2.1.105). Catalysed by 2-oxoglutarate dehydrogenase E1 component: sucA (DM992_13660); dihydrolipoyl dehydrogenase: lpdA (DM992_09560), lpdA (DM992_13650), lpdA (DM992_15360); 2-oxoglutarate dehydrogenase E2 component (dihydrolipoamide succinyltransferase): DM992_13655.
* 2-Oxoadipate => Glutaryl-CoA. 2-Oxoadipate + CoA + NAD+ <=> Glutaryl-CoA + CO2 + NADH + H+ (R01933, EC 1.2.1.-). Catalysed by dihydrolipoyl dehydrogenase: lpdA; 2-oxoglutarate dehydrogenase E2 component (dihydrolipoamide succinyltransferase): DM992_13655.
* 2-Oxoadipate <=> L-2-Aminoadipate. L-2-Aminoadipate + 2-Oxoglutarate <=> 2-Oxoadipate + L-Glutamate (R01939, EC 2.6.1.39). Catalysed by 2-aminoadipate transaminase: DM992_08290, DM992_28185.
* Pyruvate => Acetyl-CoA. Pyruvate + CoA + NAD+ <=> Acetyl-CoA + CO2 + NADH + H+ (R00209, EC 1.2.1.104). Catalysed by pyruvate dehydrogenase E1 component subunit alpha: pdhA (DM992_39790); pyruvate dehydrogenase E1 component subunit beta: DM992_39795; pyruvate dehydrogenase E1 component: aceE (DM992_09545), aceE (DM992_15015), DM992_27470; dihydrolipoyl dehydrogenase: lpdA; pyruvate dehydrogenase E2 component (dihydrolipoyllysine-residue acetyltransferase): aceF (DM992_09550), DM992_11440, DM992_39800.
* 3-Methyl-2-oxobutanoic acid => 2-Methylpropanoyl-CoA. 3-Methyl-2-oxobutanoic acid + CoA + NAD+ <=> 2-Methylpropanoyl-CoA + CO2 + NADH + H+ (R01210, EC 1.2.1.25). Catalysed by 2-oxoisovalerate dehydrogenase E1 component subunit alpha: DM992_15375; 2-oxoisovalerate dehydrogenase E1 component subunit beta: DM992_15370; dihydrolipoyl dehydrogenase: lpdA; 2-oxoisovalerate dehydrogenase E2 component (dihydrolipoyl transacylase): DM992_15365.
* 2-Oxobutanoate <=> (S)-2-Aminobutanoate. (S)-2-Aminobutanoate + 2-Oxoglutarate <=> 2-Oxobutanoate + L-Glutamate (R10991, EC 2.6.1.42). Catalysed by branched-chain amino acid aminotransferase: DM992_06815.
* (S)-3-Methyl-2-oxopentanoic acid => (S)-2-Methylbutanoyl-CoA. (S)-3-Methyl-2-oxopentanoic acid + CoA + NAD+ <=> (S)-2-Methylbutanoyl-CoA + CO2 + NADH + H+ (R03171, EC 1.2.1.25). Catalysed by 2-oxoisovalerate dehydrogenase E1 component subunit alpha: DM992_15375; 2-oxoisovalerate dehydrogenase E1 component subunit beta: DM992_15370; dihydrolipoyl dehydrogenase: lpdA; 2-oxoisovalerate dehydrogenase E2 component (dihydrolipoyl transacylase): DM992_15365.
* alpha-Isopropylmalate => (2R,3S)-3-Isopropylmalate. (2R,3S)-3-Isopropylmalate <=> alpha-Isopropylmalate (R10170, EC 4.2.1.33). Catalysed by 3-isopropylmalate/(R)-2-methylmalate dehydratase large subunit: leuC; 3-isopropylmalate/(R)-2-methylmalate dehydratase small subunit: leuD.
* (2R,3S)-3-Isopropylmalate => 4-Methyl-2-oxopentanoate. (2R,3S)-3-Isopropylmalate + NAD+ <=> 4-Methyl-2-oxopentanoate + CO2 + NADH + H+ (R10052, EC 1.1.1.85). Catalysed by 3-isopropylmalate dehydrogenase: leuB.
* 4-Methyl-2-oxopentanoate <=> L-Leucine. L-Leucine + 2-Oxoglutarate <=> 4-Methyl-2-oxopentanoate + L-Glutamate (R01090, EC 2.6.1.42). Catalysed by branched-chain amino acid aminotransferase: DM992_06815.
* 4-Methyl-2-oxopentanoate => 3-Methylbutanoyl-CoA. 4-Methyl-2-oxopentanoate + CoA + NAD+ <=> 3-Methylbutanoyl-CoA + CO2 + NADH + H+ (R01651, EC 1.2.1.25). Catalysed by 2-oxoisovalerate dehydrogenase E1 component subunit alpha: DM992_15375; 2-oxoisovalerate dehydrogenase E1 component subunit beta: DM992_15370; dihydrolipoyl dehydrogenase: lpdA; 2-oxoisovalerate dehydrogenase E2 component (dihydrolipoyl transacylase): DM992_15365.
* L-Alanine <=> Pyruvate. L-Alanine + Glyoxylate <=> Pyruvate + Glycine (R00369, EC 2.6.1.-). Catalysed by 2-aminoadipate transaminase: DM992_08290, DM992_28185.
* 2-(2'-Methylthio)ethylmalic acid <=> 3-(2'-Methylthio)ethylmalic acid (R08620, EC 4.2.1.170). Catalysed by 3-isopropylmalate/(R)-2-methylmalate dehydratase large subunit: leuC.
* Links 2-Oxo-5-methylthiopentanoic acid and Homomethionine. 2-Oxo-5-methylthiopentanoic acid + L-Amino acid <=> Homomethionine + 2-Oxo acid (R08622, EC 2.6.1.-). Catalysed by branched-chain amino acid aminotransferase: DM992_06815.
* 2-(3'-Methylthio)propylmalic acid <=> 3-(3'-Methylthio)propylmalic acid (R08624, EC 4.2.1.170). Catalysed by 3-isopropylmalate/(R)-2-methylmalate dehydratase large subunit: leuC.
* Links 2-Oxo-6-methylthiohexanoic acid and Dihomomethionine. 2-Oxo-6-methylthiohexanoic acid + L-Amino acid <=> Dihomomethionine + 2-Oxo acid (R08626, EC 2.6.1.-). Catalysed by branched-chain amino acid aminotransferase: DM992_06815.
* 2-(4'-Methylthio)butylmalic acid <=> 3-(4'-Methylthio)butylmalic acid (R08628, EC 4.2.1.170). Catalysed by 3-isopropylmalate/(R)-2-methylmalate dehydratase large subunit: leuC.
* 2-(5'-Methylthio)pentylmalic acid <=> 3-(5'-Methylthio)pentylmalic acid (R08634, EC 4.2.1.170). Catalysed by 3-isopropylmalate/(R)-2-methylmalate dehydratase large subunit: leuC.
* 2-(6'-Methylthio)hexylmalic acid <=> 3-(6'-Methylthio)hexylmalic acid (R08641, EC 4.2.1.170). Catalysed by 3-isopropylmalate/(R)-2-methylmalate dehydratase large subunit: leuC.
* 2-(7'-Methylthio)heptylmalic acid <=> 3-(7'-Methylthio)heptylmalic acid (R08645, EC 4.2.1.170). Catalysed by 3-isopropylmalate/(R)-2-methylmalate dehydratase large subunit: leuC.

## Modules complete in this genome
* Valine/isoleucine biosynthesis, pyruvate => valine / 2-oxobutanoate => isoleucine (M00019)
* Ornithine biosynthesis, glutamate => ornithine (M00028)
* Citrate cycle, first carbon oxidation, oxaloacetate => 2-oxoglutarate (M00010)
* Citrate cycle, second carbon oxidation, 2-oxoglutarate => oxaloacetate (M00011)
* Leucine biosynthesis, 2-oxoisovalerate => 2-oxoisocaproate (M00432)
* Pyruvate oxidation, pyruvate => acetyl-CoA (M00307)
